# Cardiolipin Biosynthesis CL(14:1(11Z)/14:1(9Z)/16:0/26:1(11Z)) (PW009584)

Organism: Saccharomyces cerevisiae S288C
Source: YMDB

## Reactions of these enzymes among the pathway's metabolites
1. PA(14:1(11Z)/14:1(9Z)) + Hydrogen Ion + Cytidine triphosphate => Pyrophosphate + CDP-DG(14:1(11Z)/14:1(9Z)); enzyme: Phosphatidate cytidylyltransferase (CDS1), Phosphatidate cytidylyltransferase, mitochondrial (TAM41)
2. CDP-DG(14:1(11Z)/14:1(9Z)) + Glycerol 3-phosphate => PGP(16:0/16:0) + Hydrogen Ion + Cytidine monophosphate; enzyme: CDP-diacylglycerol--glycerol-3-phosphate 3-phosphatidyltransferase (PGS1)
3. PGP(16:0/16:0) + water => phosphate + PG(16:0/16:0); enzyme: Phosphatidylglycerophosphatase GEP4, mitochondrial (GEP4)
4. PG(16:0/16:0) + CDP-DG(16:0/26:1(11Z)) => Cytidine monophosphate + Hydrogen Ion + CL(14:1(11Z)/14:1(9Z)/16:0/26:1(11Z)); enzyme: Cardiolipin synthase (CRD1)
5. CL(14:1(11Z)/14:1(9Z)/16:0/26:1(11Z)) => 1-MLCL(0:0/16:0/16:0/16:0); enzyme: Cld1p (N1P9W4)
6. 2-MLCL(16:0/16:0/16:0/0:0) => CL(14:1(11Z)/14:1(9Z)/16:0/26:1(11Z)); enzyme: Taz1p (N1NWI7)

## Proteins
Probable 1-acyl-sn-glycerol-3-phosphate acyltransferase (SLC1, YDL052C, P33333); Glycerol-3-phosphate O-acyltransferase 1 (GPT1, YBL011W, P32784); Glycerol-3-phosphate O-acyltransferase 2 (GPT2, YKR067W, P36148); Lysophospholipid acyltransferase (ALE1, YOR175C, Q08548); CDP-diacylglycerol--glycerol-3-phosphate 3-phosphatidyltransferase (PGS1, YCL004W, P25578); Phosphatidate cytidylyltransferase (CDS1, YBR029C, P38221); Cardiolipin synthase (CRD1, YDL142C, Q07560); Lipase 5 (TGL5, YOR081C, Q12043); Lipase 4 (TGL4, YKR089C, P36165); Phosphatidylglycerophosphatase GEP4, mitochondrial (GEP4, YHR100C, P38812); Taz1p (N1NWI7); Cld1p (N1P9W4); Mitochondrial distribution and morphology protein 35 (MDM35, YKL053C-A, O60200); Mitochondrial distribution and morphology protein 10 (MDM10, YAL010C, P18409); Maintenance of mitochondrial morphology protein 1 (MMM1, YLL006W, P41800); Mitochondrial distribution and morphology protein 34 (MDM34, YGL219C, P53083); Phosphatidate cytidylyltransferase, mitochondrial (TAM41, YGR046W, P53230); Protein UPS1, mitochondrial (UPS1, YLR193C, Q05776); Lysophosphatidic acid:oleoyl-CoA acyltransferase 1 (LOA1, YPR139C, Q06508); Mitochondrial distribution and morphology protein 12 (MDM12, YOL009C, Q92328)

## Metabolites
Coenzyme A; Glycerol 3-phosphate; Pyrophosphate; LPA(16:0/0:0); Cytidine triphosphate; Palmityl-CoA; Dihydroxyacetone phosphate; Cytidine monophosphate; NADPH; NADP; hexadec-2-enoyl-CoA; palmitoyl-CoA; hydron; water; phosphate; PA(16:0/16:1(9Z)); CL(14:1(11Z)/14:1(9Z)/16:0/26:1(11Z)); 1-MLCL(0:0/16:0/16:0/16:0); 2-MLCL(16:0/16:0/16:0/0:0); CDP-DG(14:1(11Z)/14:1(9Z)); CDP-DG(16:0/26:1(11Z)); PA(14:1(11Z)/14:1(9Z)); PGP(16:0/16:0); PG(16:0/16:0); Glycerone phosphate